One subsystem of 91892.16 (emmamglass/PATHGENN), a genome-scale metabolic model of Legionella pneumophila subsp. fraseri: 24 reactions and 26 genes.
The model file names no subsystems; reactions are grouped by the subsystem or pathway that their identifiers have in BiGG, VMH, KEGG or MetaCyc, so a group may be only a fragment of its pathway.
Gene identifiers with a prefix, such as lpc:LPC_1512, appear to be sequence matches in KEGG and can belong to other species.

reaction | equation | compartment | EC | gene rule | PMID
RXN-10642 | UroporphyrinogenI + 4 H+ => CoproporphyrinogenI + 4 CO2 | cytosol | 4.1.1.37 | lpc:LPC_1512 | -
Hydrogenobyrinic-Acid-A,C-Diamide:Cobalt Cobalt-Ligase (Adp-Forming) | Co2+ + Hydrogenobyrinate diamide + H2O + ATP <=> Cob(II)yrinate diamide + ADP + Phosphate + 5 H+ | cytosol | 6.6.1.2 | mtp:Mthe_0878 | -
Ferroxidase, Iron Ii:Oxygen Oxidoreductase | 4 Fe2+ + O2 + 4 H+ <=> 4 fe3 + 2 H2O | cytosol | 1.16.3.1 | lpu:LPE509_00678 or puv:PUV_24100 or lss:NCTC12082_01305 or dvn:HQ394_11640 | -
(S)-4-Amino-5-oxopentanoate 4,5-aminomutase | L-Glutamate1-semialdehyde <=> 5-Aminolevulinate | cytosol | 5.4.3.8 | mshg:MSG_04342 or lph:LPV_1667 | -
5-Aminolevulinate hydro-lyase(adding 5-aminolevulinate and | 2 5-Aminolevulinate => Porphobilinogen + 2 H2O + H+ | cytosol | 4.2.1.24 | lpn:lpg1808 or brad:BF49_6537 | -
(4-[2-carboxyethyl]-3-[carboxymethyl]pyrrol-2-yl)methyltransferase (hydrolysing) | H2O + 4 Porphobilinogen => 4 NH3 + Hydroxymethylbilane | cytosol | 2.5.1.61, 4.3.1.8 | lpc:LPC_0395 | -
Hydroxymethylbilane hydro-lyase(cyclizing) | Hydroxymethylbilane <=> H2O + UroporphyrinogenIII | cytosol | 4.2.1.75 | lpf:lpl2661 | -
Uroporphyrinogen Iii Decarboxylase | UroporphyrinogenIII + 4 H+ => CoproporphyrinogenIII + 4 CO2 | cytosol | 4.1.1.37 | lpc:LPC_1512 | -
Coproporphyrinogen-Iii:S-Adenosyl-L-Methionine Oxidoreductase(Decarboxylating) | 2 S-Adenosyl-L-methionine + CoproporphyrinogenIII <=> 2 L-Methionine + ProtoporphyrinogenIX + 2 5'-Deoxyadenosine + 2 CO2 | cytosol | 1.3.98.3, 1.3.99.22 | toc:Toce_0904 | -
Protoporphyrinogen Oxidase (Ppox) | 3 O2 + 2 ProtoporphyrinogenIX <=> 6 H2O + 2 Protoporphyrin | cytosol | 1.3.3.4 | camg:CAMM_08700 | -
Magnesium-protoporphyrin IX chelatase | Mg + Protoporphyrin + H2O + ATP <=> Mg-protoporphyrin IX + ADP + Phosphate + 3 H+ | cytosol | 6.6.1.1 | mka:MK0192 or tid:Thein_1998 | -
FCLT | Protoporphyrin + Fe2+ <=> Heme + 2 H+ | cytosol | 4.99.1.1 | lph:LPV_0526 | -
Heme O Biosynthesis | Heme + H2O + Farnesyldiphosphate <=> hemeO + PPi + H+ | cytosol | 2.5.1.- | lpn:lpg0412 | -
Coproporphyrinogen Iii Oxidase | O2 + 2 H+ + CoproporphyrinogenIII => 2 H2O + 2 CO2 + ProtoporphyrinogenIX | cytosol | 1.3.3.3 | lpu:LPE509_01950 | -
Uroporphyrinogen Methyltransferase | 2 S-Adenosyl-L-methionine + UroporphyrinogenIII <=> Precorrin 2 + 2 S-Adenosyl-homocysteine + H+ | cytosol | 2.1.1.107 | lph:LPV_3087 or ale:AV939_11405 | -
S-Adenosyl-L-Methionine:Cobalt-Precorrin-5B (C1)-Methyltransferase | Cobalt-precorrin 5B + S-Adenosyl-L-methionine <=> Cobalt-precorrin 6 + S-Adenosyl-homocysteine + H+ | cytosol | 2.1.1.195 | pth:PTH_0951 | -
S-Adenosyl-L-methionine:precorrin-3B C17-methyltransferase | Precorrin 3B + S-Adenosyl-L-methionine <=> Precorrin 4 + S-Adenosyl-homocysteine + 2 H+ | cytosol | 2.1.1.131 | fva:FV113G1_14560 | -
precorrin-3B C17-methyltransferase | Cobalt-precorrin 3 + S-Adenosyl-L-methionine <=> Cobalt-precorrin 4 + S-Adenosyl-homocysteine + H+ | cytosol | 2.1.1.131 | fva:FV113G1_14560 | -
Anaerobic Cobalt Chelatase | Sirohydrochlorin + Co2+ <=> Cobalt-precorrin 2 + 2 H+ | cytosol | 4.99.1.3 | kal:KALB_1452 | -
ATP:cobinamide Cobeta-adenosyltransferase | Cobinamide + ATP <=> Adenosyl cobinamide + Triphosphate | cytosol | 2.5.1.17 | hau:Haur_1060 | -
ATP:cob(I)yrinic acid-a,c-diamide Cobeta-adenosyltransferase | Cob(I)yrinate diamide + ATP <=> Adenosyl cobyrinate diamide + Triphosphate | cytosol | 2.5.1.17 | hau:Haur_1060 | -
Atp:Cob(I)Alamin Co-Beta-Adenosyltransferase | Cbl + ATP <=> Calomide + Triphosphate | cytosol | 2.5.1.17 | hau:Haur_1060 | -
adenosylcobyric acid:(R)-1-aminopropan-2-ol ligase (ADP-forming) | 1-Aminopropan-2-ol + ATP + Adenosylcobyric acid <=> ADP + Phosphate + H+ + Adenosyl cobinamide | cytosol | 6.3.1.10 | bvi:Bcep1808_0994 | -
Adenosylcobinamide-Phosphate Synthase | (R)-1-Aminopropan-2-yl phosphate + Adenosylcobyric acid + ATP <=> Adenosyl cobinamide phosphate + ADP + Phosphate + H+ | cytosol | 6.3.1.10 | bvi:Bcep1808_0994 | -

Genes: mka:MK0192, tid:Thein_1998, lpc:LPC_1512, lpn:lpg1808, brad:BF49_6537, mtp:Mthe_0878, lpu:LPE509_00678, puv:PUV_24100, lss:NCTC12082_01305, dvn:HQ394_11640, toc:Toce_0904, camg:CAMM_08700, lpn:lpg0412, mshg:MSG_04342, lph:LPV_1667, lpu:LPE509_01950, lpf:lpl2661, kal:KALB_1452, lph:LPV_0526, hau:Haur_1060, pth:PTH_0951, lph:LPV_3087, ale:AV939_11405, bvi:Bcep1808_0994, fva:FV113G1_14560, lpc:LPC_0395

Subsystem: Porphyrin and chlorophyll metabolism